Cardiolipin Biosynthesis CL(a-15:0/16:0/19:0/a-25:0) (SMP0234960)

Organism: Homo sapiens
Category: Metabolite Pathway / Metabolic

Summary:
Cardiolipin (CL) is an important component of the inner mitochondrial membrane where it constitutes about 20% of the total lipid composition. It is essential for the optimal function of numerous enzymes that are involved in mitochondrial energy metabolism (Wikipedia). Cardiolipin biosynthesis occurs mainly in the mitochondria, but there also exists an alternative synthesis route for CDP-diacylglycerol that takes place in the endoplasmic reticulum. This second route may supplement this pathway. All membrane-localized enzymes are coloured dark green in the image. First, dihydroxyacetone phosphate (or glycerone phosphate) from glycolysis is used by the cytosolic enzyme glycerol-3-phosphate dehydrogenase [NAD(+)] to synthesize sn-glycerol 3-phosphate. Second, the mitochondrial outer membrane enzyme glycerol-3-phosphate acyltransferase esterifies an acyl-group to the sn-1 position of sn-glycerol 3-phosphate to form 1-acyl-sn-glycerol 3-phosphate (lysophosphatidic acid or LPA). Third, the enzyme 1-acyl-sn-glycerol-3-phosphate acyltransferase converts LPA into phosphatidic acid (PA or 1,2-diacyl-sn-glycerol 3-phosphate) by esterifying an acyl-group to the sn-2 position of the glycerol backbone. PA is then transferred to the inner mitochondrial membrane to continue cardiolipin synthesis. Fourth, magnesium-dependent phosphatidate cytidylyltransferase catalyzes the conversion of PA into CDP-diacylglycerol. Fifth, CDP-diacylglycerol--glycerol-3-phosphate 3-phosphatidyltransferase synthesizes phosphatidylglycerophosphate (PGP). Sixth, phosphatidylglycerophosphatase and protein-tyrosine phosphatase dephosphorylates PGP to form phosphatidylglycerol (PG). Last, cardiolipin synthase catalyzes the synthesis of cardiolipin by transferring a phosphatidyl group from a second CDP-diacylglycerol to PG. It requires a divalent metal cation cofactor.

Proteins:
Glycerol-3-phosphate dehydrogenase [NAD(+)], cytoplasmic (GPD1, P21695); 1-Acyl-sn-glycerol-3-phosphate acyltransferase epsilon (AGPAT5, Q9NUQ2); Phosphatidate cytidylyltransferase 2 (CDS2, O95674); CDP-diacylglycerol--glycerol-3-phosphate 3-phosphatidyltransferase, mitochondrial (PGS1, Q32NB8); Phosphatidylglycerophosphatase and protein-tyrosine phosphatase 1 (PTPMT1, Q8WUK0); Cardiolipin synthase (CRLS1, Q9UJA2); Glycerol-3-phosphate acyltransferase

Genes in the diagram:
GPAM

Metabolites:
Anteisopentadecanoyl-CoA; Coenzyme A; Cytidine monophosphate; Cytidine triphosphate; Dihydroxyacetone phosphate; Glycerol 3-phosphate; Hydrogen Ion; NAD; NADH; PG(16:0/16:0); Phosphate; Pyrophosphate; Water

Reactions among these elements:
1. Dihydroxyacetone phosphate + NADH => Glycerol 3-phosphate + NAD; enzyme: Glycerol-3-phosphate dehydrogenase [NAD(+)], cytoplasmic (GPD1)

References:
PMID 16678169, PMID 21173190, PMID 22409430, PMID 16460752, PMID 24549054, PMID 7772607, PMID 14702039, PMID 17974005